Path2Models BMID000000142698: Pentose phosphate pathway
Organism: Corynebacterium ulcerans 809
20 reactions and 17 genes.
The model assigns no subsystems; reactions are grouped by the KEGG pathway of their KEGG reaction, so a group may be only a fragment of its pathway. Arrows are two-way because the pipeline did not curate directions.

reaction | equation | compartment | EC | gene rule | PMID
D-fructose-1,6-bisphosphate D-glyceraldehyde-3-phosphate-lyase (glycerone-phosphate-forming) | D-fructofuranose 1,6-bisphosphate(4-) ⇌ D-glyceraldehyde 3-phosphate + glycerone phosphate | intracellular | 4.1.2.13 | fbaA | -
2-deoxy-D-ribose-5-phosphate acetaldehyde-lyase (D-glyceraldehyde-3-phosphate-forming) | D-glyceraldehyde 3-phosphate + acetaldehyde ⇌ 2-deoxy-D-ribofuranose 5-phosphate(2-) | intracellular | 4.1.2.4 | deoC | -
R02750 | H(+) + 2-deoxy-D-ribofuranose 5-phosphate(2-) + ADP ⇌ ATP + Deoxyribose | intracellular | 2.7.1.15 | CULC809_RS02730 | -
Sedoheptulose-7-phosphate:D-glyceraldehyde-3-phosphate glycolaldehyde transferase | sedoheptulose 7-phosphate(2-) + D-glyceraldehyde 3-phosphate ⇌ D-xylulose 5-phosphate(2-) + D-ribose 5-phosphate | intracellular | 2.2.1.1 | tkt | -
ATP:D-ribose-5-phosphate diphosphotransferase | H(+) + AMP + 5-phosphoribosyl diphosphate ⇌ ATP + D-ribose 5-phosphate | intracellular | 2.7.6.1 | CULC809_RS03840 | -
ATP:D-ribose 5-phosphotransferase | H(+) + ADP + D-ribose 5-phosphate ⇌ ATP + beta-D-ribose | intracellular | 2.7.1.15 | CULC809_RS02730 | -
D-ribose-5-phosphate aldose-ketose-isomerase | D-ribulose 5-phosphate(2-) ⇌ D-ribose 5-phosphate | intracellular | 5.3.1.20, 5.3.1.6 | CULC809_RS08640 | -
D-Ribose 1,5-phosphomutase | alpha-D-ribose 1-phosphate(2-) ⇌ D-ribose 5-phosphate | intracellular | 5.4.2.2, 5.4.2.7 | pgm | -
D-Ribulose-5-phosphate 3-epimerase | D-xylulose 5-phosphate(2-) ⇌ D-ribulose 5-phosphate(2-) | intracellular | 5.1.3.1 | rpe | -
6-phospho-D-gluconate:NADP+ 2-oxidoreductase (decarboxylating) | CO(2) + D-ribulose 5-phosphate(2-) + NADPH ⇌ 6-phosphonatooxy-D-gluconate + NADP(+) | intracellular | 1.1.1.-, 1.1.1.44 | gnd | -
6-Phospho-D-glucono-1,5-lactone lactonohydrolase | H2O + 6-O-phosphono-D-glucono-1,5-lactone ⇌ H(+) + 6-phosphonatooxy-D-gluconate | intracellular | 3.1.1.31 | pgl | -
ATP:D-Gluconate 6-phosphotransferase | H(+) + 6-phosphonatooxy-D-gluconate + ADP ⇌ ATP + D-gluconate | intracellular | 2.7.1.12 | CULC809_RS00995 | -
D-glucose-6-phosphate:NADP+ 1-oxidoreductase | H(+) + 6-O-phosphono-D-glucono-1,5-lactone + NADPH ⇌ NADP(+) + beta-D-glucose 6-phosphate(2-) | intracellular | 1.1.1.49 | zwf | -
alpha-D-Glucose 6-phosphate ketol-isomerase | alpha-D-glucose 6-phosphate(2-) ⇌ beta-D-glucose 6-phosphate(2-) | intracellular | 5.1.3.15, 5.3.1.9 | pgi or CULC809_RS11065 | -
D-Fructose 6-phosphate:D-glyceraldehyde-3-phosphate glycolaldehyde transferase | D-xylulose 5-phosphate(2-) + D-erythrose 4-phosphate(2-) ⇌ D-glyceraldehyde 3-phosphate + beta-D-fructofuranose 6-phosphate(2-) | intracellular | 2.2.1.1 | tkt | -
sedoheptulose-7-phosphate:D-glyceraldehyde-3-phosphate glyceronetransferase | D-erythrose 4-phosphate(2-) + beta-D-fructofuranose 6-phosphate(2-) ⇌ sedoheptulose 7-phosphate(2-) + D-glyceraldehyde 3-phosphate | intracellular | 2.2.1.2 | tal | -
ATP:D-fructose-6-phosphate 1-phosphotransferase | H(+) + D-fructofuranose 1,6-bisphosphate(4-) + ADP ⇌ ATP + beta-D-fructofuranose 6-phosphate(2-) | intracellular | 2.7.1.11 | CULC809_RS04740 or glpX | -
D-Fructose-1,6-bisphosphate 1-phosphohydrolase | H2O + D-fructofuranose 1,6-bisphosphate(4-) ⇌ beta-D-fructofuranose 6-phosphate(2-) + phosphate | intracellular | 3.1.3.11 | glpX or CULC809_RS04740 | -
alpha-D-Glucose 6-phosphate ketol-isomerase | beta-D-fructofuranose 6-phosphate(2-) ⇌ alpha-D-glucose 6-phosphate(2-) | intracellular | 5.3.1.9 | pgi | -
ADP:D-fructose-6-phosphate 1-phosphotransferase | H(+) + AMP + D-fructofuranose 1,6-bisphosphate(4-) ⇌ ADP + beta-D-fructofuranose 6-phosphate(2-) | intracellular | 2.7.1.146 | glpX or CULC809_RS04740 | -